One subsystem of fwgem Ectocarpus sp6 SP, a genome-scale metabolic model of Ectocarpus: 7 reactions and 18 genes.

- citrate + coenzyme A + ATP → oxaloacetate + acetyl-CoA + phosphate + ADP in the cytosol. ATP:citrate oxaloacetate-lyase ((pro-3S)-CH2COO- ->acetyl-CoA), encoded by Ecto_sp6_S_contig52_13777_1.
- (S)-malate + NAD+ ⇌ oxaloacetate + NADH + H+ in the cytosol. (S)-malate:NAD+ oxidoreductase, encoded by (Ecto_sp6_S_contig25_7593_1) or (Ecto_sp6_S_contig41_12001_1) or (Ecto_sp6_S_contig156_4311_1) or (Ecto_sp6_S_contig19_5489_1).
- (S)-malate ⇌ fumarate + H2O in the cytosol. (S)-Malate hydro-lyase, encoded by (Ecto_sp6_S_contig16_4395_1) or (Ecto_sp6_S_contig59_14501_1) or (Ecto_sp6_S_contig57_14306_1) or (Ecto_sp6_S_contig90_18354_1).
- a menaquinol + fumarate ⇌ a menaquinone + succinate in the cytosol. FRD, encoded by (Ecto_sp6_S_contig40_11707_1) or (Ecto_sp6_S_contig6_14709_1) or (Ecto_sp6_S_contig81_17373_1) or (Ecto_sp6_S_contig37_10780_1).
- succinate + coenzyme A + ATP ⇌ succinyl-CoA + ADP + phosphate in the cytosol. Succinate:CoA ligase (ADP-forming), encoded by (Ecto_sp6_S_contig27_8288_1) or (Ecto_sp6_S_contig29_8607_1).
- D-threo-isocitrate + NADP+ ⇌ 2-oxoglutarate + CO2 + NADPH in the cytosol. IDH (ambiguous), encoded by Ecto_sp6_S_contig49_13071_1.
- pyruvate + hydrogencarbonate + ATP → H+ + oxaloacetate + ADP + phosphate in the cytosol. Pyruvate:carbon-dioxide ligase (ADP-forming), encoded by Ecto_sp6_S_contig299_8751_1 and Ecto_sp6_S_contig5_13131_1.

Genes: Ecto_sp6_S_contig52_13777_1, Ecto_sp6_S_contig16_4395_1, Ecto_sp6_S_contig59_14501_1, Ecto_sp6_S_contig57_14306_1, Ecto_sp6_S_contig90_18354_1, Ecto_sp6_S_contig49_13071_1, Ecto_sp6_S_contig25_7593_1, Ecto_sp6_S_contig41_12001_1, Ecto_sp6_S_contig156_4311_1, Ecto_sp6_S_contig19_5489_1, Ecto_sp6_S_contig299_8751_1, Ecto_sp6_S_contig5_13131_1, Ecto_sp6_S_contig40_11707_1, Ecto_sp6_S_contig6_14709_1, Ecto_sp6_S_contig81_17373_1, Ecto_sp6_S_contig37_10780_1, Ecto_sp6_S_contig27_8288_1, Ecto_sp6_S_contig29_8607_1

Subsystem: reductive TCA cycle I